SRR9275512.asm1 (Gibbons-Lab/2021_microbiome_course_data): Iron uptake and metabolism
Organism: an organism or community that the file does not name
6 reactions and 3 genes.
The model file names no subsystems; reactions are grouped by the subsystem or pathway that their identifiers have in BiGG, VMH, KEGG or MetaCyc, so a group may be only a fragment of its pathway.

1. Iron transport from ferric dicitrate via ABC system  periplasm (FE3DCIT2abcpp)
   ATP [cytosol] + Fe(III)dicitrate [periplasm] + H2O [cytosol] → ADP [cytosol] + Fe(III)dicitrate [cytosol] + H+ [cytosol] + Phosphate [cytosol]
   Genes: k141_39_231 or k141_43_9

2. Ferric dicitrate chelation (FE3DCITCH)
   2 Citrate + Iron (Fe3+) ⇌ Fe(III)dicitrate  (cytosol)
   Genes: none (spontaneous)

3. Ferrypioverdine  Pputida specific  Ton dependent transport (FE3PYOVD2tonex)
   Ferrypyoverdine P putida KT2440 specific [extracellular space] + H+ [periplasm] → Ferrypyoverdine P putida KT2440 specific [periplasm] + H+ [cytosol]

4. Ferrypyoverdine  dissociation reduction  Pputida specific (FE3PYOVDDR2)
   2 Ferrypyoverdine P putida KT2440 specific + Reduced pyrroloquinoline-quinone ⇌ 2 Fe2+ + 2 H+ + Pyrroloquinoline-quinone + 2 Pyoverdine P putida specific  (periplasm)

5. Pyoverdine export system (PYOVD2tex)
   ATP [cytosol] + H2O [cytosol] + Pyoverdine P putida specific [periplasm] → ADP [cytosol] + H+ [cytosol] + Phosphate [cytosol] + Pyoverdine P putida specific [extracellular space]
   Genes: k141_31_20

6. Ferripyoverdine complex formation  P putida KT2440 specific (FE3PYOVDL2)
   Iron (Fe3+) + Pyoverdine P putida specific ⇌ Ferrypyoverdine P putida KT2440 specific  (extracellular space)
   Genes: none (spontaneous)

Genes: k141_39_231, k141_43_9, k141_31_20